L-lysine fermentation to acetate and butanoate in an organism or community that the file does not name
Subsystem of output_orthofinder_from_HS (PaulineGHG/aucomana), a genome-scale metabolic model of an organism or community that the file does not name. It holds 3 reactions and 8 genes.

- ATP + acetate ⇌ ADP + acetyl phosphate in the cytosol. propionate kinase, encoded by (c4530) or (c2838).
- phosphate + acetyl-CoA ⇌ acetyl phosphate + CoA in the cytosol. phosphate acetyltransferase, encoded by (c2840) or (c2983).
- 2 acetyl-CoA ⇌ CoA + acetoacetyl-CoA in the cytosol. acetyl-CoA acetyltransferase, encoded by (c3441) or (c4792) or (c2767) or (c2887).

Genes: c4530, c2838, c3441, c4792, c2767, c2887, c2840, c2983